# alpha-Linolenic acid metabolism - Salmonella enterica subsp. enterica serovar Paratyphi A AKU12601
KEGG pathway sek00592
Organism: Salmonella enterica subsp. enterica serovar Paratyphi A AKU12601 (Prokaryotes > Bacteria > Enterobacteria > Salmonella)
Projected from a reference pathway through KEGG orthologs, so not all of it need apply to this organism.
Class: Metabolism > Lipid metabolism

Reactions
  3-Oxo-OPC8-CoA => OPC6-CoA. OPC6-CoA + Acetyl-CoA <=> CoA + 3-Oxo-OPC8-CoA (R07891, EC 2.3.1.16). Catalysed by acetyl-CoA acyltransferase: SSPA0439, SSPA3559.
  3-Oxo-OPC6-CoA => OPC4-CoA. OPC4-CoA + Acetyl-CoA <=> CoA + 3-Oxo-OPC6-CoA (R07895, EC 2.3.1.16). Catalysed by acetyl-CoA acyltransferase: SSPA0439, SSPA3559.
  3-Oxo-OPC4-CoA => (+)-7-Isojasmonic acid CoA. (+)-7-Isojasmonic acid CoA + Acetyl-CoA <=> CoA + 3-Oxo-OPC4-CoA (R07899, EC 2.3.1.16). Catalysed by acetyl-CoA acyltransferase: SSPA0439, SSPA3559.
  Phosphatidylcholine => (9Z,12Z,15Z)-Octadecatrienoic acid. Phosphatidylcholine + H2O <=> 1-Acyl-sn-glycero-3-phosphocholine + (9Z,12Z,15Z)-Octadecatrienoic acid (R07859, EC 3.1.1.4). Catalysed by phospholipase A1/A2: SSPA3536.
  Phosphatidylcholine => (9Z,12Z,15Z)-Octadecatrienoic acid. Phosphatidylcholine + H2O <=> 2-Acyl-sn-glycero-3-phosphocholine + (9Z,12Z,15Z)-Octadecatrienoic acid (R07860, EC 3.1.1.32). Catalysed by phospholipase A1/A2: SSPA3536.
